Organism: Homo sapiens
Category: Metabolic

Summary:
A triglyceride (TG, triacylglycerol, TAG, or triacylglyceride) is an ester derived from glycerol and three fatty acids. Triglycerides are the main constituents of body fat in humans and other animals, as well as vegetable fat. They are also present in the blood to enable the bidirectional transference of adipose fat and blood glucose from the liver, and are a major component of human skin oils. (Wikipedia) De novo biosynthesis of triglycerides is also known as the phosphatidic acid pathway, and it is mainly associated with the liver and adipose tissue. All membrane-localized enzymes are coloured dark green in the image. First, dihydroxyacetone phosphate (or glycerone phosphate) from glycolysis is used by the cytosolic enzyme glycerol-3-phosphate dehydrogenase [NAD(+)] to synthesize sn-glycerol 3-phosphate. Second, the mitochondrial outer membrane enzyme glycerol-3-phosphate acyltransferase esterifies an acyl-group to the sn-1 position of sn-glycerol 3-phosphate to form 1-acyl-sn-glycerol 3-phosphate (lysophosphatidic acid or LPA). The next three steps are localized to the endoplasmic reticulum membrane. The enzyme 1-acyl-sn-glycerol-3-phosphate acyltransferase converts LPA into phosphatidic acid (1,2-diacyl-sn-glycerol 3-phosphate) by esterifying an acyl-group to the sn-2 position of the glycerol backbone. Next, magnesium-dependent phosphatidate phosphatase catalyzes the conversion of phosphatidic acid into diacylglycerol. Last, the enzyme diacylglycerol O-acyltransferase synthesizes triacylglycerol from diacylglycerol and a fatty acyl-CoA.

Reactions:
1. NADH + Dihydroxyacetone phosphate + Hydrogen Ion => NAD + Glycerol 3-phosphate; catalysed by Glycerol-3-phosphate dehydrogenase [NAD(+)], cytoplasmic (GPD1)
2. alpha-Linolenoyl-CoA + Glycerol 3-phosphate => Coenzyme A + LPA(18:3(9Z,12Z,15Z)/0:0); catalysed by Glycerol-3-phosphate acyltransferase 1, mitochondrial (GPAM)
3. Gondoyl-CoA + LPA(18:3(9Z,12Z,15Z)/0:0) => Coenzyme A + PA(18:3(9Z,12Z,15Z)/20:1(11Z)); catalysed by 1-acyl-sn-glycerol-3-phosphate acyltransferase alpha (AGPAT1)
4. PA(18:3(9Z,12Z,15Z)/20:1(11Z)) + Water => DG(18:3(9Z,12Z,15Z)/20:1(11Z)/0:0) + Phosphate; catalysed by Phosphatidate phosphatase LPIN1 (LPIN1)
5. Clupanodonoyl-CoA + DG(18:3(9Z,12Z,15Z)/20:1(11Z)/0:0) => Coenzyme A + TG(18:3(9Z,12Z,15Z)/20:1(11Z)/22:5(7Z,10Z,13Z,16Z,19Z)); catalysed by Diacylglycerol O-acyltransferase 1 (DGAT1)

Linked pathways:
Glycolysis via Dihydroxyacetone phosphate

Proteins:
Glycerol-3-phosphate acyltransferase 1, mitochondrial (GPAM, Q9HCL2); Glycerol-3-phosphate dehydrogenase [NAD(+)], cytoplasmic (GPD1, P21695); 1-acyl-sn-glycerol-3-phosphate acyltransferase alpha (AGPAT1, Q99943); Diacylglycerol O-acyltransferase 1 (DGAT1, O75907); Phosphatidate phosphatase LPIN1 (LPIN1, Q14693)

Metabolites:
Clupanodonoyl-CoA; Coenzyme A; DG(18:3(9Z,12Z,15Z)/20:1(11Z)/0:0); Dihydroxyacetone phosphate; Glycerol 3-phosphate; Gondoyl-CoA; Hydrogen Ion; LPA(18:3(9Z,12Z,15Z)/0:0); NAD; NADH; PA(18:3(9Z,12Z,15Z)/20:1(11Z)); Phosphate; TG(18:3(9Z,12Z,15Z)/20:1(11Z)/22:5(7Z,10Z,13Z,16Z,19Z)); Water; alpha-Linolenoyl-CoA

References:
PMID 18238778, PMID 21873652, PMID 16214399, PMID 8944226, PMID 24549054, PMID 7772607, PMID 14702039, PMID 17974005

Pathway: De Novo Triacylglycerol Biosynthesis TG(18:3(9Z,12Z,15Z)/20:1(11Z)/22:5(7Z,10Z,13Z,16Z,19Z)) (SMP0025686, PW026561)